1403338.3 (emmamglass/PATHGENN): D-Glutamine and D-glutamate metabolism
Organism: Porphyromonas gingivalis A7A1-28
3 reactions and 4 genes.
The model file names no subsystems; reactions are grouped by the subsystem or pathway that their identifiers have in BiGG, VMH, KEGG or MetaCyc, so a group may be only a fragment of its pathway.
Gene identifiers with a prefix, such as pgi:PG_0705, appear to be sequence matches in KEGG and can belong to other species.

- L-Glutamate <=> D-Glutamate in the cytosol. Glutamate Racemase (EC 5.1.1.3), encoded by pgi:PG_0705.
- UDP-N-acetylmuramoyl-L-alanine + ATP + D-Glutamate => UDP-N-acetylmuramoyl-L-alanyl-D-glutamate + ADP + Phosphate + H+ in the cytosol. UDP-N-acetylmuramoyl-L-alanine:D-glutamate ligase(ADP-forming) (EC 6.3.2.9), encoded by pgi:PG_0578.
- UDP-MurNAc + ATP + L-Alanine => ADP + Phosphate + H+ + UDP-N-acetylmuramoyl-L-alanine in the cytosol. UDP-N-acetylmuramate:L-alanine ligase (ADP-forming) (EC 6.3.2.8), encoded by pgt:PGTDC60_1705 or pgn:PGN_0628.

Genes: pgi:PG_0705, pgi:PG_0578, pgt:PGTDC60_1705, pgn:PGN_0628